. (ModelSEED/MicrobiomeNotebooks): methanofuran biosynthesis
Organism: Parabacteroides distasonis ATCC 8503
6 reactions.
The model file names no subsystems; reactions are grouped by the subsystem or pathway that their identifiers have in BiGG, VMH, KEGG or MetaCyc, so a group may be only a fragment of its pathway.

- 2 Glyceraldehyde3-phosphate -> (4-formyl-2-furyl)methyl phosphate + 2 H2O + Phosphate in the cytosol. rxn43971_c0 (EC 4.2.3.153), no gene assigned.
- L-Alanine + (4-formyl-2-furyl)methyl phosphate -> 2-methylamine-furan phosphate + Pyruvate in the cytosol. rxn47122_c0 (EC 2.6.1.108), no gene assigned.
- ATP + H+ + 2-methylamine-furan phosphate -> 5-(aminomethyl)-3-furanmethanol diphosphate + ADP in the cytosol. rxn48557_c0 (EC 2.7.4.31), no gene assigned.
- (2S)-2-azaniumyl-5-{[2-(4-hydroxyphenyl)ethyl]amino}-5-oxopentanoate + 5-(aminomethyl)-3-furanmethanol diphosphate -> PPi + H+ + (2S)-2-azaniumyl-5-{[2-(4-{[5-(azaniumylmethyl)furan-3-yl]methoxy}phenyl)ethyl]amino}-5-oxopentanoate in the cytosol. rxn41725_c0 (EC 2.5.1.131), no gene assigned.
- (2S)-2-azaniumyl-5-{[2-(4-{[5-(azaniumylmethyl)furan-3-yl]methoxy}phenyl)ethyl]amino}-5-oxopentanoate + 2 L-Glutamate -> 2 H2O + methanofuran b in the cytosol. rxn42902_c0, no gene assigned.
- ATP + L-Glutamate + Tyramine -> (2S)-2-azaniumyl-5-{[2-(4-hydroxyphenyl)ethyl]amino}-5-oxopentanoate + ADP + Phosphate + H+ in the cytosol. rxn47516_c0 (EC 6.3.4.24), no gene assigned.